NT5046 (franciscozorrilla/melanie_screen_GEMs): Reactions with no subsystem
Organism: an organism or community that the file does not name
26 reactions and 19 genes.

- Acetaldehyde + H+ + NADPH => Ethanol + NADP+ in the cytosol. Alcohol dehydrogenase (ethanol, NADP) (EC 1.1.1.71), encoded by NZ_CP027002_1_2970 or NZ_CP027002_1_2999.
- NAD+ + 1-Propanol <=> H+ + NADH + Propanal in the cytosol. Alcohol dehydrogenase (propanol) (EC 1.1.1.202), encoded by NZ_CP027002_1_1830.
- NADP+ + Butanol => Butanal + H+ + NADPH in the cytosol. Alcohol dehydrogenase (butanol) NADP depnedent (EC 1.1.1, 1.1.1.-, 1.1.1.1), encoded by NZ_CP027002_1_295.
- Arsenate + Reduced thioredoxin => Arsenite + H2O + Oxidized thioredoxin in the cytosol. Arsenate reductase (thioredoxin) (EC 1.20.4.4), encoded by NZ_CP027002_1_2025.
- Reduced FMN + NADP+ => FMN + H+ + NADPH in the cytosol. NAD(P)H-flavin oxidoreductase (EC 1.5.1.39), no gene assigned.
- H+ + NADPH + Flavodoxin (oxidized) - obsolete => NADP+ + Flavodoxin (reduced) - obsolete in the cytosol. Flavodoxin reductase (NADPH) (EC 1.19.1.1, 1.19.1.), no gene assigned.
- 2-Hydroxyhepta-2-4-dienedioate <=> 2-Oxohept-3-ene-1,7-dioate in the cytosol. 2-hydroxyhepta-2,4-diene-1,7-dioate isomerase, no gene assigned.
- (S)-2-Acetolactate + H+ + NADPH => (R)-2,3-Dihydroxy-3-methylbutanoate + NADP+ in the cytosol. Acetohydroxy acid isomeroreductase (EC 1.1.1.86), encoded by NZ_CP027002_1_891.
- 3-Oxotetradecanoyl-CoA + CoA => Acetyl-CoA + Dodecanoyl-CoA (n-C12:0CoA) in the cytosol. 3-ketoacyl-CoA thiolase (EC 2.3.1.9), no gene assigned.
- CoA + Pyruvate + Ferredoxin (oxidized form 4:2) <=> Acetyl-CoA + CO2 + H+ + Ferredoxin (reduced form 4:2) in the cytosol. Pyruvate synthase, encoded by NZ_CP027002_1_1225.
- H+ + NADH + 2 NADP+ + Ferredoxin (reduced form 4:2) => NAD+ + 2 NADPH + Ferredoxin (oxidized form 4:2) in the cytosol. Ferredoxin : nadp reductase, encoded by NZ_CP027002_1_297.
- H2O + Carbon monoxide + Ferredoxin (oxidized form 4:2) => CO2 + 2 H+ + Ferredoxin (reduced form 4:2) in the cytosol. Carbon monoxide dehydrogenase / acetyl-CoA synthase 2, encoded by NZ_CP027002_1_2421 and NZ_CP027002_1_2422 and NZ_CP027002_1_2423.
- 16 ATP + 16 H2O + 4 Ferredoxin (reduced form 4:2) + Nitrogen => 16 ADP + 6 H+ + H2 + 2 Ammonium + 16 Phosphate + 4 Ferredoxin (oxidized form 4:2) in the cytosol. Nitrogenase, encoded by NZ_CP027002_1_2700 or NZ_CP027002_1_2909.
- 2 S-Adenosyl-L-methionine + Coproporphyrinogen III + 2 NADPH + 2 Ferredoxin (oxidized form 4:2) => 2 CO2 + 2 5'-Deoxyadenosine + 2 H+ + 2 L-Methionine + 2 NADP+ + Protoporphyrinogen IX + 2 Ferredoxin (reduced form 4:2) in the cytosol. Oxygen Independent coproporphyrinogen-III oxidase, encoded by NZ_CP027002_1_142.
- 8 H+ + Sulfite + 3 Ferredoxin (reduced form 4:2) => 3 H2O + Hydrogen sulfide + 3 Ferredoxin (oxidized form 4:2) in the cytosol. Sulfite reductase (ferredoxin dependent), no gene assigned.
- 0.000215957 10-Formyltetrahydrofolate + 0.497466 L-Alanine + 0.000215957 S-Adenosyl-L-methionine + 0.286451 L-Arginine + 0.233442 L-Asparagine + 0.233442 L-Aspartate + 52.4155 ATP + 0.00504062 Calcium + 0.00504062 Chloride + 0.000557809 CoA + 9.68419e-05 Co2+ + 0.129292 CTP + 0.000686609 Cu2+ + 0.0886878 L-Cysteine + 0.0253397 DATP + 0.0261638 DCTP + 0.0261638 DGTP + 0.0253397 DTTP + 0.000215957 FAD + 0.00650293 Fe2+ + 0.00756142 Fe3+ + 0.254849 L-Glutamine + 0.254849 L-Glutamate + 0.59329 Glycine + 0.208303 GTP + 47.0666 H2O + 0.0917461 L-Histidine + 0.281354 L-Isoleucine + 0.189029 Potassium + 0.436303 L-Leucine + 0.332324 L-Lysine + 0.148832 L-Methionine + 0.00840103 Magnesium + 0.000215957 5,10-Methylenetetrahydrofolate + 0.000669178 Mn2+ + 9.68419e-05 Menaquinol 8 + 0.00177318 NAD+ + 0.000432883 NADP+ + 0.179414 L-Phenylalanine + 0.214074 L-Proline + 0.000215957 Pyridoxal 5'-phosphate + 0.000215957 Riboflavin + 0.208977 L-Serine + 0.004201 Sulfate + 0.000215957 5,6,7,8-Tetrahydrofolate + 0.000215957 Thiamine diphosphate + 0.245675 L-Threonine + 0.0550478 L-Tryptophan + 0.133541 L-Tyrosine + 0.0968419 Undecaprenyl-diphospho-N-acetylmuramoyl-(N-acetylglucosamine)-L-ala-D-glu-meso-2,6-diaminopimeloyl-D-ala-D-ala + 0.139553 UTP + 0.409798 L-Valine + 0.000330231 Zinc => 52.2462 ADP + 52.2462 H+ + 52.242 Phosphate + 0.749462 Diphosphate in the cytosol. Biomass reaction, no gene assigned.
- CTP + 3-Deoxy-D-manno-2-octulosonate => CMP-3-deoxy-D-manno-octulosonate + Diphosphate in the cytosol. KDOCT (EC 2.7.7.38), no gene assigned.
- Nicotinate D-ribonucleotide + Diphosphate <=> H+ + Nicotinate + 5-Phospho-alpha-D-ribose 1-diphosphate in the cytosol. Nicotinate phosphoribosyltransferase, no gene assigned.
- H+ + NADH + O2 => Hydrogen peroxide + NAD+ in the cytosol. NADH oxidase (EC 1.6.3.3), encoded by NZ_CP027002_1_1209 and NZ_CP027002_1_1210.
- D-Glucosamine 6-phosphate => D-Glucosamine 1-phosphate in the cytosol. Phosphoglucosamine mutase (EC 5.4.2.10), no gene assigned.
- 3-Phospho-D-glycerate <=> D-Glycerate 2-phosphate in the cytosol. Phosphoglycerate mutase (EC 5.4.2.12), encoded by NZ_CP027002_1_938.
- 2 Reduced glutathione + S-Sulfo-L-cysteine <=> L-Cysteine + Oxidized glutathione + H+ + Sulfite in the cytosol. SCYSSL, no gene assigned.
- L-Cysteine + H+ + NADPH => L-Alanine + Hydrogen sulfide + NADP+ in the cytosol. Cysteine lyase (nadph), encoded by NZ_CP027002_1_3386.
- L-Glutamate + Mercaptopyruvate => 2-Oxoglutarate + L-Cysteine in the cytosol. Cysteine transaminase irreversible (EC 2.6.1.3), no gene assigned.
- LL-2,6-Diaminoheptanedioate + 2-Oxoglutarate => L-Glutamate + H+ + H2O + 2,3,4,5-Tetrahydrodipicolinate in the cytosol. LL-diaminopimelate aminotransferase (EC 2.6.1.83), encoded by NZ_CP027002_1_2878.
- L-Glutamate + N-Succinyl-2-L-amino-6-oxoheptanedioate => 2-Oxoglutarate + N-Succinyl-LL-2,6-diaminoheptanedioate in the cytosol. Succinyldiaminopimelate transaminase (EC 2.6.1.17), no gene assigned.